Gut microbiome atlas model msp_0078: Biotin metabolism
Organism: Prevotella sp. CAG:732 (metagenomic species pangenome msp_0078)
4 reactions.
The model file names no subsystems; reactions are grouped by the subsystem or pathway that their identifiers have in BiGG, VMH, KEGG or MetaCyc, so a group may be only a fragment of its pathway.

1. Biotin:CoA ligase (AMP-forming) (rxn00792), EC 6.2.1.11, 6.3.4.9, 6.3.4.10, 6.3.4.11, 6.3.4.15
   PPi + Biotinyl-5-AMP -> ATP + H+ + BIOT  (cytosol)

2. 7,8-Diaminononanoate:carbon-dioxide cyclo-ligase (rxn02277), EC 6.3.3.3
   ATP + CO2 + 7-8-Diaminononanoate -> ADP + Phosphate + 3 H+ + Dethiobiotin  (cytosol)

3. 6-Carboxyhexanoyl-CoA:L-alanine C-carboxyhexanoyltransferase (rxn02297), EC 2.3.1.47
   L-Alanine + H+ + Pimeloyl-CoA -> CoA + CO2 + 8-Amino-7-oxononanoate  (cytosol)

4. Biotinyl-5'-AMP:apo-[carboxylase] ligase (AMP-forming) (rxn06864), EC 6.3.4.9, 6.3.4.10, 6.3.4.11, 6.3.4.15
   Biotinyl-5-AMP + Apo-[carboxylase] -> AMP + Holo-[carboxylase]  (cytosol)